AGORA2 Lachnospiraceae bacterium 2 1 46FAA: Nucleotide salvage pathway
Organism: Lachnospiraceae bacterium 2 1 46FAA
4 reactions and 3 genes.
Reactions are grouped by the subsystem they have in other AGORA2 strains.

- Adenine + 5-Phospho-alpha-D-ribose 1-diphosphate => AMP + Diphosphate in the cytoplasm. Adenine Phosphoribosyltransferase (EC 2.4.2.7, 2.4.2.8), encoded by Lachnospiraceae_bacterium_2_1_46FAA__.RAST.CDS.1466.
- Guanine + 5-Phospho-alpha-D-ribose 1-diphosphate => GMP + Diphosphate in the cytoplasm. Guanine Phosphoribosyltransferase (EC 2.4.2.22, 2.4.2.7, 2.4.2.8), encoded by Lachnospiraceae_bacterium_2_1_46FAA__.RAST.CDS.150.
- Hypoxanthine + 5-Phospho-alpha-D-ribose 1-diphosphate => IMP + Diphosphate in the cytoplasm. Hypoxanthine Phosphoribosyltransferase (Hypoxanthine) (EC 2.4.2.8), encoded by Lachnospiraceae_bacterium_2_1_46FAA__.RAST.CDS.150.
- 5-Phospho-alpha-D-ribose 1-diphosphate + uracil => Diphosphate + UMP in the cytoplasm. uracil phosphoribosyltransferase (EC 2.4.2.9), encoded by Lachnospiraceae_bacterium_2_1_46FAA__.RAST.CDS.2076 and unknown gene.